One carbon pool by folate in Bartonella australis (strain Aust/NH1)
Subsystem of Path2Models BMID000000142495, a genome-scale metabolic model of Bartonella australis (strain Aust/NH1). It holds 20 reactions and 9 genes.
The model assigns no subsystems; reactions are grouped by the KEGG pathway of their KEGG reaction, so a group may be only a fragment of its pathway. Arrows are two-way because the pipeline did not curate directions.

1. 5,10-Methylenetetrahydrofolate:dUMP C-methyltransferase, EC 2.1.1.45
   (6R)-5,10-methylenetetrahydrofolate + dUMP <=> dTMP + dihydrofolate(2-)  (intracellular)
   Genes: BAnh1_08180
   KEGG R02101

2. 5,6,7,8-tetrahydrofolate:NAD+ oxidoreductase, EC 1.5.1.3
   H(+) + NADH(2-) + dihydrofolate(2-) <=> (6S)-5,6,7,8-tetrahydrofolate + NAD(+)  (intracellular)
   Genes: BAnh1_08170
   KEGG R00936

3. dihydrofolate:NAD+ oxidoreductase, EC 1.5.1.3
   H(+) + NADH(2-) + folate <=> dihydrofolate(2-) + NAD(+)  (intracellular)
   Genes: BAnh1_08170
   KEGG R02235

4. 5,6,7,8-tetrahydrofolate:NADP+ oxidoreductase, EC 1.5.1.3
   H(+) + dihydrofolate(2-) + NADPH <=> NADP(+) + (6S)-5,6,7,8-tetrahydrofolate  (intracellular)
   Genes: BAnh1_08170
   KEGG R00939

5. dihydrofolate:NADP+ oxidoreductase, EC 1.5.1.3
   H(+) + NADPH + folate <=> dihydrofolate(2-) + NADP(+)  (intracellular)
   Genes: BAnh1_08170
   KEGG R02236

6. 5,10-methylenetetrahydrofolate:NADP+ oxidoreductase, EC 1.5.1.5
   (6R)-5,10-methylenetetrahydrofolate + NADP(+) <=> (6R)-5,10-methenyltetrahydrofolate + NADPH  (intracellular)
   Genes: BAnh1_02170
   KEGG R01220

7. R04326, EC 2.1.2.2
   H2O + N(1)-(5-phospho-D-ribosyl)glycinamide(1-) + (6R)-5,10-methenyltetrahydrofolate <=> 2 H(+) + N(2)-formyl-N(1)-(5-phospho-D-ribosyl)glycinamide(2-) + (6S)-5,6,7,8-tetrahydrofolate  (intracellular)
   Genes: BAnh1_07070
   KEGG R04326

8. 10-Formyltetrahydrofolate:5'-phosphoribosylglycinamide formyltransferase, EC 2.1.2.2
   H(+) + N(2)-formyl-N(1)-(5-phospho-D-ribosyl)glycinamide(2-) + (6S)-5,6,7,8-tetrahydrofolate <=> 10-formyltetrahydrofolate(2-) + N(1)-(5-phospho-D-ribosyl)glycinamide(1-)  (intracellular)
   Genes: BAnh1_07070 or BAnh1_12300
   KEGG R04325

9. 10-Formyltetrahydrofolate:5'-phosphoribosyl-5-amino-4-imidazolecarboxamide formyltransferase, EC 2.1.2.3
   10-formyltetrahydrofolate(2-) + 5-amino-1-(5-phospho-D-ribosyl)imidazole-4-carboxamide(2-) <=> 5-formamido-1-(5-phospho-D-ribosyl)imidazole-4-carboxamide(2-) + (6S)-5,6,7,8-tetrahydrofolate  (intracellular)
   Genes: BAnh1_12300 or BAnh1_07070
   KEGG R04560

10. 5,10-Methylenetetrahydrofolate:glycine hydroxymethyltransferase, EC 2.1.2.1
   (6R)-5,10-methylenetetrahydrofolate + H2O + glycine <=> L-serine + (6S)-5,6,7,8-tetrahydrofolate  (intracellular)
   Genes: BAnh1_05840 or BAnh1_10100
   KEGG R00945

11. S-aminomethyldihydrolipoylprotein:(6S)-tetrahydrofolate aminomethyltransferase (ammonia-forming), EC 2.1.2.10
   NH4(+) + dihydrolipoylprotein + (6R)-5,10-methylenetetrahydrofolate <=> (6S)-5,6,7,8-tetrahydrofolate + S(8)-aminomethyldihydrolipoylprotein  (intracellular)
   Genes: BAnh1_10100 or BAnh1_05840
   KEGG R04125

12. 10-Formyltetrahydrofolate:L-methionyl-tRNA N-formyltransferase, EC 2.1.2.9
   (6S)-5,6,7,8-tetrahydrofolate + N-formylmethionyl-tRNA(fMet) <=> 10-formyltetrahydrofolate(2-) + Met-tRNA(Met)  (intracellular)
   Genes: BAnh1_00790
   KEGG R03940

13. 5,10-Methenyltetrahydrofolate 5-hydrolase (decyclizing), EC 3.5.4.9, 6.3.4.3
   H2O + (6R)-5,10-methenyltetrahydrofolate <=> H(+) + 10-formyltetrahydrofolate(2-)  (intracellular)
   Genes: BAnh1_02170
   KEGG R01655

14. Formate:tetrahydrofolate ligase (ADP-forming), EC 3.5.4.9, 6.3.4.3
   ATP + formate + (6S)-5,6,7,8-tetrahydrofolate <=> 10-formyltetrahydrofolate(2-) + ADP + phosphate  (intracellular)
   Genes: BAnh1_07070 or BAnh1_12300
   KEGG R00943

15. 5,6,7,8-tetrahydrofolate:NAD+ oxidoreductase, EC 1.5.1.3
   2 H(+) + 2 NADH(2-) + folate <=> (6S)-5,6,7,8-tetrahydrofolate + 2 NAD(+)  (intracellular)
   Genes: BAnh1_08170
   KEGG R00937

16. 5,10-methylenetetrahydrofolate:NAD+ oxidoreductase, EC 1.5.1.15, 1.5.1.5
   (6R)-5,10-methylenetetrahydrofolate + NAD(+) <=> NADH(2-) + (6R)-5,10-methenyltetrahydrofolate  (intracellular)
   Genes: BAnh1_02170
   KEGG R01218

17. 5-Formyltetrahydrofolate cyclo-ligase (ADP-forming), EC 6.3.3.2
   H(+) + ATP + 5-Formyltetrahydrofolate <=> H(+) + (6R)-5,10-methenyltetrahydrofolate + ADP + phosphate  (intracellular)
   Genes: BAnh1_11030
   KEGG R02301

18. S-Aminomethyldihydrolipoylprotein:(6S)-tetrahydrofolate aminomethyltransferase (ammonia-forming), EC 2.1.2.10
   H2O + (6R)-5,10-methenyltetrahydrofolate <=> H(+) + 5-Formyltetrahydrofolate  (intracellular)
   Genes: BAnh1_10100
   KEGG R02300

19. 5,6,7,8-tetrahydrofolate:NADP+ oxidoreductase, EC 1.5.1.3
   2 H(+) + 2 NADPH + folate <=> 2 NADP(+) + (6S)-5,6,7,8-tetrahydrofolate  (intracellular)
   Genes: BAnh1_08170
   KEGG R00940

20. 5,10-Methylenetetrahydrofolate:D-alanine 2-hydroxymethyltransferase, EC 2.1.2.7
   D-alanine zwitterion + (6R)-5,10-methylenetetrahydrofolate + H2O <=> 2-methylserine zwitterion + (6S)-5,6,7,8-tetrahydrofolate  (intracellular)
   Genes: BAnh1_05840 or BAnh1_10100
   KEGG R01225

Genes: BAnh1_07070, BAnh1_12300, BAnh1_08180, BAnh1_05840, BAnh1_10100, BAnh1_08170, BAnh1_02170, BAnh1_11030, BAnh1_00790